Cysteine and methionine metabolism in Lactiplantibacillus plantarum
Subsystem of Lactobacillus plantarum strain LL441 (Tjmoutinho/Lactobacillus), a genome-scale metabolic model of Lactiplantibacillus plantarum. It holds 16 reactions and 17 genes.
The model file names no subsystems; reactions are grouped by the subsystem or pathway that their identifiers have in BiGG, VMH, KEGG or MetaCyc, so a group may be only a fragment of its pathway.

1. acetyl-CoA:L-serine O-acetyltransferase (rxn00423_c), EC 2.3.1.30
   Acetyl-CoA + L-Serine -> CoA + O-Acetyl-L-serine  (cytosol)
   Genes: 1590_._309_._peg_._43

2. Methylthioadenosine methylthioribohydrolase (rxn01021_c), EC 3.2.2.16, 3.2.2.9
   H2O + 5-Methylthioadenosine <-> Adenine + 5-Methylthio-D-ribose  (cytosol)
   Genes: 1590_._309_._peg_._1644 and 1590_._309_._peg_._1644

3. S-Adenosyl-L-homocysteine homocysteinylribohydrolase (rxn00143_c), EC 3.2.2.9
   H2O + S-Adenosyl-homocysteine <-> Adenine + S-Ribosylhomocysteine  (cytosol)
   Genes: 1590_._309_._peg_._1644 and 1590_._309_._peg_._1644

4. L-Cysteine hydrogen-sulfide-lyase (deaminating; pyruvate-forming) (rxn00566_c), EC 4.1.99.1, 4.4.1.1, 4.4.1.28
   H2O + L-Cysteine -> NH3 + Pyruvate + H+ + H2S  (cytosol)
   Genes: 1590_._309_._peg_._44

5. O4-succinyl-L-homoserine:hydrogen sulfide S-(3-amino-3-carboxypropyl)transferase (rxn05957_c), EC 2.5.1.-, 2.5.1.48
   H2S + O-Succinyl-L-homoserine -> Succinate + Homocysteine  (cytosol)
   Genes: 1590_._309_._peg_._2525

6. S-Adenosyl-L-methionine:L-homocysteine S-methyltransferase (rxn00452_c), EC 2.1.1.10
   S-Adenosyl-L-methionine + Homocysteine -> S-Adenosyl-homocysteine + L-Methionine + H+  (cytosol)
   Genes: 1590_._309_._peg_._2711

7. 5-Methyltetrahydropteroyltri-L-glutamate:L-homocysteine S-methyltransferase (rxn03052_c), EC 2.1.1.14
   Homocysteine + 5-Methyltetrahydropteroyltri-L-glutamate <-> L-Methionine + Tetrahydropteroyltri-L-glutamate  (cytosol)
   Genes: 1590_._309_._peg_._1905 or 1590_._309_._peg_._2889

8. ATP:L-methionine S-adenosyltransferase (rxn00126_c), EC 2.5.1.6
   H2O + ATP + L-Methionine -> Phosphate + PPi + S-Adenosyl-L-methionine + H+  (cytosol)
   Genes: 1590_._309_._peg_._2708

9. 2-keto-4-methylthiobutyrate transamination (rxn05108_c), EC 2.6.1.5, 2.6.1.57
   L-Glutamate + 4-methylthio 2-oxobutyrate <-> 2-Oxoglutarate + L-Methionine  (cytosol)
   Genes: 1590_._309_._peg_._818

10. O-acetyl-L-homoserine:hydrogen sulfide S-(3-amino-3-carboxypropyl)transferase (rxn00952_c), EC 2.5.1.49, 4.2.99.10
   H2S + O-Acetyl-L-homoserine -> Acetate + Homocysteine  (cytosol)
   Genes: 1590_._309_._peg_._2525

11. O-Acetyl-L-homoserine succinate-lyase (adding cysteine) (rxn02302_c), EC 2.5.1.48
   L-Cysteine + O-Acetyl-L-homoserine <-> Acetate + H+ + Cystathionine  (cytosol)
   Genes: 1590_._309_._peg_._490

12. Acetyl-CoA:L-homoserine O-acetyltransferase (rxn01303_c), EC 2.3.1.31
   Acetyl-CoA + L-Homoserine -> CoA + O-Acetyl-L-homoserine  (cytosol)
   Genes: 1590_._309_._peg_._878

13. O-acetyl-L-homoserine acetate-lyase (L-homocysteine forming) (rxn06078_c)
   H2S2O3 + O-Acetyl-L-homoserine + trdrd -> Acetate + H+ + Sulfite + Homocysteine + trdox  (cytosol)
   Genes: 1590_._309_._peg_._2525

14. 3-Mercaptolactate:NAD+ oxidoreductase (rxn02228_c), EC 1.1.1.27
   NAD + 3-Mercaptolactate <-> NADH + H+ + Mercaptopyruvate  (cytosol)
   Genes: 1590_._309_._peg_._1537 or 1590_._309_._peg_._2143 or 1590_._309_._peg_._2209 or 1590_._309_._peg_._826 or 1590_._309_._peg_._870

15. Succinyl-CoA:L-homoserine O-succinyltransferase (rxn01304_c), EC 2.3.1.46
   Succinyl-CoA + L-Homoserine -> CoA + O-Succinyl-L-homoserine  (cytosol)
   Genes: 1590_._309_._peg_._2526

16. O-Succinyl-L-homoserine succinate-lyase (deaminating; 2-oxobutanoate-forming) (rxn00740_c), EC 2.5.1.48, 4.3.1.-
   H2O + O-Succinyl-L-homoserine -> NH3 + Succinate + H+ + 2-Oxobutyrate  (cytosol)
   Genes: 1590_._309_._peg_._490

Genes: 1590_._309_._peg_._43, 1590_._309_._peg_._1644, 1590_._309_._peg_._2711, 1590_._309_._peg_._2525, 1590_._309_._peg_._1905, 1590_._309_._peg_._2889, 1590_._309_._peg_._44, 1590_._309_._peg_._2708, 1590_._309_._peg_._490, 1590_._309_._peg_._878, 1590_._309_._peg_._1537, 1590_._309_._peg_._2143, 1590_._309_._peg_._2209, 1590_._309_._peg_._826, 1590_._309_._peg_._870, 1590_._309_._peg_._818, 1590_._309_._peg_._2526